Carbon metabolism - Burkholderia sp. PAMC 26561
KEGG pathway bum01200
Organism: Burkholderia sp. PAMC 26561 (Prokaryotes > Bacteria > Betaproteobacteria > Burkholderia)
The steps and any description are KEGG's general ones. This genome's genes are matched to them by orthology.
Class: Pathway map

Pentose phosphate pathway (Pentose phosphate cycle) (module M00004, complete in this genome):
(1) beta-D-Glucose 6-phosphate => D-Glucono-1,5-lactone 6-phosphate. beta-D-Glucose 6-phosphate + NADP+ <=> D-Glucono-1,5-lactone 6-phosphate + NADPH + H+ (R02736, EC 1.1.1.363, 1.1.1.49). Catalysed by glucose-6-phosphate 1-dehydrogenase: AXG89_10370, AXG89_17540, AXG89_22090, AXG89_24230, AXG89_28460. Alternatively: beta-D-Glucose 6-phosphate + NAD+ <=> D-Glucono-1,5-lactone 6-phosphate + NADH + H+ (R10907, EC 1.1.1.363). Catalysed by glucose-6-phosphate 1-dehydrogenase: AXG89_10370, AXG89_17540, AXG89_22090, AXG89_24230, AXG89_28460.
(2) D-Glucono-1,5-lactone 6-phosphate => 6-Phospho-D-gluconate. D-Glucono-1,5-lactone 6-phosphate + H2O <=> 6-Phospho-D-gluconate (R02035, EC 3.1.1.31). Catalysed by 6-phosphogluconolactonase: AXG89_10375; 6-phosphogluconolactonase: AXG89_10825, AXG89_22820, AXG89_22845, AXG89_26285, AXG89_32280, AXG89_37615.
(3) 6-Phospho-D-gluconate => D-Ribulose 5-phosphate. 6-Phospho-D-gluconate + NADP+ <=> D-Ribulose 5-phosphate + CO2 + NADPH + H+ (R01528, EC 1.1.1.44). Catalysed by 6-phosphogluconate dehydrogenase: AXG89_12445, AXG89_18615. Alternatively: 6-Phospho-D-gluconate + NAD+ <=> D-Ribulose 5-phosphate + CO2 + NADH + H+ (R10221, EC 1.1.1.343). Catalysed by 6-phosphogluconate dehydrogenase: AXG89_12445, AXG89_18615.
(4) D-Ribulose 5-phosphate <=> D-Xylulose 5-phosphate (R01529, EC 5.1.3.1). Catalysed by ribulose-phosphate 3-epimerase: AXG89_03650.
(5) From the product of step 3: D-Ribulose 5-phosphate <=> D-Ribose 5-phosphate. D-Ribose 5-phosphate <=> D-Ribulose 5-phosphate (R01056, EC 5.3.1.6). Catalysed by ribose 5-phosphate isomerase A: AXG89_14615, AXG89_41045.
(6) D-Ribose 5-phosphate + D-Xylulose 5-phosphate <=> Sedoheptulose 7-phosphate + D-Glyceraldehyde 3-phosphate. Sedoheptulose 7-phosphate + D-Glyceraldehyde 3-phosphate <=> D-Ribose 5-phosphate + D-Xylulose 5-phosphate (R01641, EC 2.2.1.1). Catalysed by transketolase: AXG89_08465, AXG89_12440, AXG89_30205, AXG89_30210.
(7) Sedoheptulose 7-phosphate + D-Glyceraldehyde 3-phosphate <=> D-Erythrose 4-phosphate + D-Fructose 6-phosphate (R08575, EC 2.2.1.2). Catalysed by transaldolase: AXG89_10755.
(8) D-Erythrose 4-phosphate + D-Xylulose 5-phosphate <=> D-Fructose 6-phosphate + D-Glyceraldehyde 3-phosphate. D-Fructose 6-phosphate + D-Glyceraldehyde 3-phosphate <=> D-Erythrose 4-phosphate + D-Xylulose 5-phosphate (R01067, EC 2.2.1.1). Catalysed by transketolase: AXG89_08465, AXG89_12440, AXG89_30205, AXG89_30210.
(9) D-Fructose 6-phosphate <=> alpha-D-Glucose 6-phosphate. alpha-D-Glucose 6-phosphate <=> D-Fructose 6-phosphate (R13199, EC 5.3.1.9). Catalysed by glucose-6-phosphate isomerase: AXG89_13105; glucose-6-phosphate isomerase, archaeal: AXG89_13670.
(10) alpha-D-Glucose 6-phosphate <=> beta-D-Glucose 6-phosphate (R02739, EC 5.3.1.9). Catalysed by glucose-6-phosphate isomerase: AXG89_13105; glucose-6-phosphate isomerase, archaeal: AXG89_13670.

Citrate cycle (TCA cycle, Krebs cycle) (module M00009, complete in this genome):
(1) Acetyl-CoA + Oxaloacetate <=> Citrate. Citrate + CoA <=> Acetyl-CoA + H2O + Oxaloacetate (R00351, EC 2.3.3.1, 2.3.3.5). Catalysed by citrate synthase: gltA (AXG89_20000), AXG89_40010; 2-methylcitrate synthase: AXG89_19950, AXG89_21695.
(2) Citrate => Isocitrate. Citrate <=> cis-Aconitate + H2O (R01325, EC 4.2.1.3). Catalysed by aconitate hydratase: acnA (AXG89_19935), AXG89_22840, acnA (AXG89_28045), AXG89_32275. Then: Isocitrate <=> cis-Aconitate + H2O (R01900, EC 4.2.1.3). Catalysed by aconitate hydratase: acnA, AXG89_22840, AXG89_32275. Alternatively: Citrate <=> Isocitrate (R01324, EC 4.2.1.3). Catalysed by aconitate hydratase: acnA, AXG89_22840, AXG89_32275.
(3) Isocitrate => 2-Oxoglutarate. Isocitrate + NADP+ <=> Oxalosuccinate + NADPH + H+ (R01899, EC 1.1.1.42). Catalysed by isocitrate dehydrogenase: AXG89_09260, AXG89_38095. Then: Oxalosuccinate <=> 2-Oxoglutarate + CO2 (R00268, EC 1.1.1.42). Catalysed by isocitrate dehydrogenase: AXG89_09260, AXG89_38095. Alternatively: Isocitrate + NADP+ <=> 2-Oxoglutarate + CO2 + NADPH + H+ (R00267, EC 1.1.1.42). Catalysed by isocitrate dehydrogenase: AXG89_09260, AXG89_38095.
(4) 2-Oxoglutarate + Enzyme N6-(lipoyl)lysine => [Dihydrolipoyllysine-residue succinyltransferase] S-succinyldihydrolipoyllysine. 2-Oxoglutarate + Thiamin diphosphate <=> 3-Carboxy-1-hydroxypropyl-ThPP + CO2 (R00621, EC 1.2.4.2). Catalysed by 2-oxoglutarate dehydrogenase E1 component: sucA (AXG89_14840). Then: 3-Carboxy-1-hydroxypropyl-ThPP + Enzyme N6-(lipoyl)lysine <=> [Dihydrolipoyllysine-residue succinyltransferase] S-succinyldihydrolipoyllysine + Thiamin diphosphate (R03316, EC 1.2.4.2). Catalysed by 2-oxoglutarate dehydrogenase E1 component: sucA. Alternatively: 2-Oxoglutarate + Enzyme N6-(lipoyl)lysine <=> [Dihydrolipoyllysine-residue succinyltransferase] S-succinyldihydrolipoyllysine + CO2 (R01700, EC 1.2.4.2). Catalysed by 2-oxoglutarate dehydrogenase E1 component: sucA.
(5) [Dihydrolipoyllysine-residue succinyltransferase] S-succinyldihydrolipoyllysine => Succinyl-CoA + Enzyme N6-(dihydrolipoyl)lysine. Succinyl-CoA + Enzyme N6-(dihydrolipoyl)lysine <=> CoA + [Dihydrolipoyllysine-residue succinyltransferase] S-succinyldihydrolipoyllysine (R02570, EC 2.3.1.61). Catalysed by 2-oxoglutarate dehydrogenase E2 component (dihydrolipoamide succinyltransferase): AXG89_14835.
(6) Enzyme N6-(dihydrolipoyl)lysine => Enzyme N6-(lipoyl)lysine. Enzyme N6-(dihydrolipoyl)lysine + NAD+ <=> Enzyme N6-(lipoyl)lysine + NADH + H+ (R07618, EC 1.8.1.4). Catalysed by dihydrolipoyl dehydrogenase: AXG89_11310, AXG89_14830, AXG89_17475.
(7) Succinyl-CoA <=> Succinate. ATP + Succinate + CoA <=> ADP + Orthophosphate + Succinyl-CoA (R00405, EC 6.2.1.5). Catalysed by succinyl-CoA synthetase alpha subunit: AXG89_08890; succinyl-CoA synthetase beta subunit: sucC (AXG89_08885).
(8) Succinate <=> Fumarate. Quinone + Succinate <=> Hydroquinone + Fumarate (R02164, EC 1.3.5.1). Catalysed by succinate dehydrogenase flavoprotein subunit: AXG89_19985, AXG89_25605, AXG89_27085; succinate dehydrogenase iron-sulfur subunit: sdhB (AXG89_19990), sdhB (AXG89_25600), sdhB (AXG89_27090); succinate dehydrogenase cytochrome b subunit: AXG89_19975, AXG89_25615, AXG89_27075; succinate dehydrogenase membrane anchor subunit: AXG89_19980, AXG89_25610, AXG89_27080.
(9) Fumarate <=> (S)-Malate. (S)-Malate <=> Fumarate + H2O (R01082, EC 4.2.1.2). Catalysed by fumarate hydratase, class I: AXG89_15430; fumarate hydratase, class II: AXG89_01275.
(10) (S)-Malate <=> Oxaloacetate. (S)-Malate + NAD+ <=> Oxaloacetate + NADH + H+ (R00342, EC 1.1.1.37). Catalysed by malate dehydrogenase: AXG89_19960.

Methylcitrate cycle (module M00982, complete in this genome):
(1) Oxaloacetate + Propanoyl-CoA <=> 2-Methylcitrate. 2-Methylcitrate + CoA <=> Propanoyl-CoA + Oxaloacetate + H2O (R00931, EC 2.3.3.5). Catalysed by 2-methylcitrate synthase: AXG89_19950, AXG89_21695.
(2) 2-Methylcitrate => 2-Methyl-trans-aconitate. 2-Methylcitrate <=> 2-Methyl-trans-aconitate + H2O (R11263, EC 4.2.1.117). Catalysed by 2-methylcitrate dehydratase (2-methyl-trans-aconitate forming): AXG89_22815, AXG89_26290.
(3) 2-Methyl-trans-aconitate <=> (Z)-But-2-ene-1,2,3-tricarboxylate (R11264, EC 5.3.3.-). Catalysed by 2-methylaconitate isomerase: AXG89_17865, AXG89_22825, AXG89_26280, AXG89_28030.
  Alternative to steps 2-3: 2-Methylcitrate => (Z)-But-2-ene-1,2,3-tricarboxylate. 2-Methylcitrate <=> (Z)-But-2-ene-1,2,3-tricarboxylate + H2O (R04424, EC 4.2.1.79). Catalysed by 2-methylcitrate dehydratase: AXG89_13030, prpD (AXG89_19940), prpD (AXG89_21690).
(4) (Z)-But-2-ene-1,2,3-tricarboxylate <=> (2S,3R)-3-Hydroxybutane-1,2,3-tricarboxylate. (2S,3R)-3-Hydroxybutane-1,2,3-tricarboxylate <=> (Z)-But-2-ene-1,2,3-tricarboxylate + H2O (R04425, EC 4.2.1.99). Catalysed by aconitate hydratase A / 2-methylisocitrate dehydratase: acnA, AXG89_22840, AXG89_32275.
(5) (2S,3R)-3-Hydroxybutane-1,2,3-tricarboxylate <=> Succinate. (2S,3R)-3-Hydroxybutane-1,2,3-tricarboxylate <=> Pyruvate + Succinate (R00409, EC 4.1.3.30). Catalysed by isocitrate/methylisocitrate lyase: AXG89_11775; methylisocitrate lyase: prpB (AXG89_21700).
(6) Succinate <=> Fumarate. Reaction R02164 (AXG89_19985, AXG89_25605, AXG89_27085, sdhB, AXG89_19975, AXG89_25615, AXG89_27075, AXG89_19980, AXG89_25610, AXG89_27080), as in step 8 of module M00009.
(7) Fumarate <=> (S)-Malate. Reaction R01082 (AXG89_15430, AXG89_01275), as in step 9 of module M00009.
(8) (S)-Malate <=> Oxaloacetate. Reaction R00342 (AXG89_19960), as in step 10 of module M00009.

Glycolysis, core module involving three-carbon compounds (module M00002, complete in this genome):
(1) Glycerone phosphate <=> D-Glyceraldehyde 3-phosphate. D-Glyceraldehyde 3-phosphate <=> Glycerone phosphate (R01015, EC 5.3.1.1). Catalysed by triosephosphate isomerase (TIM): AXG89_00310.
(2) D-Glyceraldehyde 3-phosphate <=> 3-Phospho-D-glyceroyl phosphate. D-Glyceraldehyde 3-phosphate + Orthophosphate + NAD+ <=> 3-Phospho-D-glyceroyl phosphate + NADH + H+ (R01061, EC 1.2.1.12). Catalysed by glyceraldehyde 3-phosphate dehydrogenase (phosphorylating): gapA (AXG89_08470).
(3) 3-Phospho-D-glyceroyl phosphate <=> 3-Phospho-D-glycerate. ATP + 3-Phospho-D-glycerate <=> ADP + 3-Phospho-D-glyceroyl phosphate (R01512, EC 2.7.2.3). Catalysed by phosphoglycerate kinase: AXG89_08960.
(4) 3-Phospho-D-glycerate <=> 2-Phospho-D-glycerate. 2-Phospho-D-glycerate <=> 3-Phospho-D-glycerate (R01518, EC 5.4.2.11). Catalysed by 2,3-bisphosphoglycerate-dependent phosphoglycerate mutase: gpmA (AXG89_07075); 2,3-bisphosphoglycerate-dependent phosphoglycerate mutase: AXG89_08075.
(5) 2-Phospho-D-glycerate <=> Phosphoenolpyruvate. 2-Phospho-D-glycerate <=> Phosphoenolpyruvate + H2O (R00658, EC 4.2.1.11). Catalysed by enolase 1/2/3: eno (AXG89_11465).
(6) Phosphoenolpyruvate => Pyruvate. ATP + Pyruvate <=> ADP + Phosphoenolpyruvate (R00200, EC 2.7.1.40). Catalysed by pyruvate kinase: AXG89_08965.

Glyoxylate cycle (module M00012, complete in this genome):
(1) Acetyl-CoA + Oxaloacetate <=> Citrate. Reaction R00351 (gltA, AXG89_40010, AXG89_19950, AXG89_21695), as in step 1 of module M00009.
(2) Citrate => cis-Aconitate. Reaction R01325 (acnA, AXG89_22840, AXG89_32275), as in step 2 of module M00009.
(3) cis-Aconitate => Isocitrate. Reaction R01900 (acnA, AXG89_22840, AXG89_32275), as in step 2 of module M00009.
(4) Isocitrate => Glyoxylate. Isocitrate <=> Succinate + Glyoxylate (R00479, EC 4.1.3.1). Catalysed by isocitrate/methylisocitrate lyase: AXG89_11775.
(5) Acetyl-CoA + Glyoxylate <=> (S)-Malate. (S)-Malate + CoA <=> Acetyl-CoA + H2O + Glyoxylate (R00472, EC 2.3.3.9). Catalysed by malate synthase: AXG89_15385.
(6) (S)-Malate <=> Oxaloacetate. Reaction R00342 (AXG89_19960), as in step 10 of module M00009.

Entner-Doudoroff pathway, glucose-6P => glyceraldehyde-3P + pyruvate (module M00008, complete in this genome):
(1) beta-D-Glucose 6-phosphate => D-Glucono-1,5-lactone 6-phosphate. Reaction R02736 (AXG89_10370, AXG89_17540, AXG89_22090, AXG89_24230, AXG89_28460), as in step 1 of module M00004.
(2) D-Glucono-1,5-lactone 6-phosphate => 6-Phospho-D-gluconate. Reaction R02035 (AXG89_10375, AXG89_10825, AXG89_22820, AXG89_22845, AXG89_26285, AXG89_32280, AXG89_37615), as in step 2 of module M00004.
(3) 6-Phospho-D-gluconate => 2-Dehydro-3-deoxy-6-phospho-D-gluconate. 6-Phospho-D-gluconate <=> 2-Dehydro-3-deoxy-6-phospho-D-gluconate + H2O (R02036, EC 4.2.1.12). Catalysed by phosphogluconate dehydratase: AXG89_08560.
(4) 2-Dehydro-3-deoxy-6-phospho-D-gluconate <=> D-Glyceraldehyde 3-phosphate + Pyruvate (R05605, EC 4.1.2.14). Catalysed by 2-dehydro-3-deoxyphosphogluconate aldolase / (4S)-4-hydroxy-2-oxoglutarate aldolase: AXG89_08565.

Glycine cleavage system (module M00621, complete in this genome):
(1) Glycine + Lipoylprotein <=> [Protein]-S8-aminomethyldihydrolipoyllysine + CO2 (R03425, EC 1.4.4.2). Catalysed by glycine cleavage system P protein (glycine dehydrogenase): AXG89_05470; glycine cleavage system P protein (glycine dehydrogenase) subunit 1: AXG89_37595; glycine cleavage system P protein (glycine dehydrogenase) subunit 2: AXG89_37590.
(2) [Protein]-S8-aminomethyldihydrolipoyllysine + Tetrahydrofolate <=> Dihydrolipoylprotein + 5,10-Methylenetetrahydrofolate + Ammonia (R04125, EC 2.1.2.10). Catalysed by glycine cleavage system T protein (aminomethyltransferase): AXG89_05460.
(3) Dihydrolipoylprotein => Lipoylprotein. Dihydrolipoylprotein + NAD+ <=> Lipoylprotein + NADH + H+ (R03815, EC 1.8.1.4). Catalysed by dihydrolipoyl dehydrogenase: AXG89_11310, AXG89_14830, AXG89_17475.
(4) From the substrate of step 2: Glycine + Tetrahydrofolate => Ammonia + 5,10-Methylenetetrahydrofolate. Glycine + Tetrahydrofolate + NAD+ <=> 5,10-Methylenetetrahydrofolate + Ammonia + CO2 + NADH + H+ (R01221, EC 1.4.1.27). Catalysed by glycine cleavage system P protein (glycine dehydrogenase): AXG89_05470; glycine cleavage system P protein (glycine dehydrogenase) subunit 1: AXG89_37595; glycine cleavage system P protein (glycine dehydrogenase) subunit 2: AXG89_37590; dihydrolipoyl dehydrogenase: AXG89_11310, AXG89_14830, AXG89_17475; glycine cleavage system T protein (aminomethyltransferase): AXG89_05460; glycine cleavage system H protein: AXG89_05465.

Serine biosynthesis, glycerate-3P => serine (module M00020, complete in this genome):
(1) 3-Phospho-D-glycerate => 3-Phosphonooxypyruvate. 3-Phospho-D-glycerate + NAD+ <=> 3-Phosphonooxypyruvate + NADH + H+ (R01513, EC 1.1.1.95). Catalysed by D-3-phosphoglycerate dehydrogenase / 2-oxoglutarate reductase: AXG89_05995.
(2) 3-Phosphonooxypyruvate => O-Phospho-L-serine. O-Phospho-L-serine + 2-Oxoglutarate <=> 3-Phosphonooxypyruvate + L-Glutamate (R04173, EC 2.6.1.52). Catalysed by phosphoserine aminotransferase: AXG89_01510.
(3) O-Phospho-L-serine => L-Serine. O-Phospho-L-serine + H2O <=> L-Serine + Orthophosphate (R00582, EC 3.1.3.3). Catalysed by phosphoserine phosphatase: AXG89_14085.

Reductive pentose phosphate cycle (Calvin cycle) (module M00165, partly present):
(1) CO2 + D-Ribulose 1,5-bisphosphate => 3-Phospho-D-glycerate. Reaction R00024. No gene is listed for this step.
(2) 3-Phospho-D-glycerate <=> 3-Phospho-D-glyceroyl phosphate. Reaction R01512 (AXG89_08960), as in step 3 of module M00002.
(3) 3-Phospho-D-glyceroyl phosphate <=> D-Glyceraldehyde 3-phosphate. Reaction R01061 (gapA), as in step 2 of module M00002.
(4) D-Glyceraldehyde 3-phosphate <=> Glycerone phosphate. Reaction R01015 (AXG89_00310), as in step 1 of module M00002.
(5) D-Glyceraldehyde 3-phosphate + Glycerone phosphate <=> D-Fructose 1,6-bisphosphate. D-Fructose 1,6-bisphosphate <=> Glycerone phosphate + D-Glyceraldehyde 3-phosphate (R01068, EC 4.1.2.13). Catalysed by fructose-bisphosphate aldolase, class I: AXG89_34985; fructose-bisphosphate aldolase, class II: AXG89_08970.
(6) D-Fructose 1,6-bisphosphate => D-Fructose 6-phosphate. D-Fructose 1,6-bisphosphate + H2O <=> D-Fructose 6-phosphate + Orthophosphate (R00762, EC 3.1.3.11). Catalysed by fructose-1,6-bisphosphatase I: AXG89_10125.
(7) D-Fructose 6-phosphate + D-Glyceraldehyde 3-phosphate <=> D-Erythrose 4-phosphate + D-Xylulose 5-phosphate. Reaction R01067 (AXG89_08465, AXG89_12440, AXG89_30205, AXG89_30210), as in step 8 of module M00004.
(8) D-Erythrose 4-phosphate + Glycerone phosphate => Sedoheptulose 1,7-bisphosphate. Sedoheptulose 1,7-bisphosphate <=> Glycerone phosphate + D-Erythrose 4-phosphate (R01829, EC 4.1.2.13). Catalysed by fructose-bisphosphate aldolase, class I: AXG89_34985; fructose-bisphosphate aldolase, class II: AXG89_08970.
(9) From the product of step 7: D-Erythrose 4-phosphate + D-Fructose 6-phosphate <=> Sedoheptulose 7-phosphate + D-Glyceraldehyde 3-phosphate. Reaction R08575 (AXG89_10755), as in step 7 of module M00004.
(10) From the product of step 8: Sedoheptulose 1,7-bisphosphate => Sedoheptulose 7-phosphate. Reaction R01845. No gene is listed for this step.
(11) Sedoheptulose 7-phosphate + D-Glyceraldehyde 3-phosphate <=> D-Ribose 5-phosphate + D-Xylulose 5-phosphate. Reaction R01641 (AXG89_08465, AXG89_12440, AXG89_30205, AXG89_30210), as in step 6 of module M00004.
(12) D-Ribose 5-phosphate <=> D-Ribulose 5-phosphate. Reaction R01056 (AXG89_14615, AXG89_41045), as in step 5 of module M00004.
(13) From the product of step 11: D-Xylulose 5-phosphate <=> D-Ribulose 5-phosphate. Reaction R01529 (AXG89_03650), as in step 4 of module M00004.
(14) D-Ribulose 5-phosphate => D-Ribulose 1,5-bisphosphate. Reaction R01523. No gene is listed for this step.

Glycolysis (Embden-Meyerhof pathway), glucose => pyruvate (module M00001, partly present):
(1) alpha-D-Glucose => alpha-D-Glucose 6-phosphate. ATP + alpha-D-Glucose <=> ADP + alpha-D-Glucose 6-phosphate (R01786, EC 2.7.1.2). Catalysed by glucokinase: AXG89_10380. Alternatively: Polyphosphate + alpha-D-Glucose <=> Polyphosphate + alpha-D-Glucose 6-phosphate (R02189, EC 2.7.1.63). Catalysed by polyphosphate glucokinase: AXG89_17535.
(2) alpha-D-Glucose 6-phosphate <=> D-Fructose 6-phosphate. Reaction R13199 (AXG89_13105, AXG89_13670), as in step 9 of module M00004.
(3) D-Fructose 6-phosphate => D-Fructose 1,6-bisphosphate. Reaction R00756 or R05805. No gene is listed for this step.
(4) D-Fructose 1,6-bisphosphate <=> Glycerone phosphate + D-Glyceraldehyde 3-phosphate. Reaction R01068 (AXG89_34985, AXG89_08970), as in step 5 of module M00165.
(5) Glycerone phosphate <=> D-Glyceraldehyde 3-phosphate. Reaction R01015 (AXG89_00310), as in step 1 of module M00002.
(6) D-Glyceraldehyde 3-phosphate <=> 3-Phospho-D-glyceroyl phosphate. Reaction R01061 (gapA), as in step 2 of module M00002.
(7) 3-Phospho-D-glyceroyl phosphate <=> 3-Phospho-D-glycerate. Reaction R01512 (AXG89_08960), as in step 3 of module M00002.
(8) 3-Phospho-D-glycerate <=> 2-Phospho-D-glycerate. Reaction R01518 (gpmA, AXG89_08075), as in step 4 of module M00002.
(9) 2-Phospho-D-glycerate <=> Phosphoenolpyruvate. Reaction R00658 (eno), as in step 5 of module M00002.
(10) Phosphoenolpyruvate => Pyruvate. Reaction R00200 (AXG89_08965), as in step 6 of module M00002.

Photorespiration (module M00532, partly present):
(1) D-Ribulose 1,5-bisphosphate => 2-Phosphoglycolate + 3-Phospho-D-glycerate. Reaction R03140. No gene is listed for this step.
(2) 2-Phosphoglycolate => Glycolate. Reaction R01334. No gene is listed for this step.
(3) Glycolate + Oxygen => Glyoxylate + Hydrogen peroxide. Reaction R00475. No gene is listed for this step.
(4) Hydrogen peroxide => Oxygen. 2 Hydrogen peroxide <=> Oxygen + 2 H2O (R00009, EC 1.11.1.6). Catalysed by catalase: AXG89_08255, katE (AXG89_18235), AXG89_23845, AXG89_28845, AXG89_34090, AXG89_35200.
(5) From the product of step 3: Glyoxylate + L-Glutamate => 2-Oxoglutarate + Glycine. Glycine + 2-Oxoglutarate <=> Glyoxylate + L-Glutamate (R00372, EC 2.6.1.44). Catalysed by alanine-glyoxylate transaminase / serine-glyoxylate transaminase / serine-pyruvate transaminase: AXG89_35975.
  Alternative to step 5: Glyoxylate => Glycine. L-Alanine + Glyoxylate <=> Pyruvate + Glycine (R00369, EC 2.6.1.44). Catalysed by alanine-glyoxylate transaminase / serine-glyoxylate transaminase / serine-pyruvate transaminase: AXG89_35975.
(6) Glycine => L-Serine. 5,10-Methylenetetrahydrofolate + Glycine + H2O <=> Tetrahydrofolate + L-Serine (R00945, EC 2.1.2.1). Catalysed by glycine hydroxymethyltransferase: glyA (AXG89_02995), glyA (AXG89_19750).
(7) L-Serine + Glyoxylate <=> Hydroxypyruvate + Glycine (R00588, EC 2.6.1.45). Catalysed by alanine-glyoxylate transaminase / serine-glyoxylate transaminase / serine-pyruvate transaminase: AXG89_35975.
(8) Hydroxypyruvate => D-Glycerate. Reaction R01388 or R01392. No gene is listed for this step.
(9) D-Glycerate => 3-Phospho-D-glycerate. Reaction R01514. No gene is listed for this step.
(10) From the product of step 7: Glycine => Ammonia. Reaction R01221 (AXG89_05470, AXG89_37595, AXG89_37590, AXG89_11310, AXG89_14830, AXG89_17475, AXG89_05460, AXG89_05465), as in step 4 of module M00621.

C4-dicarboxylic acid cycle, NADP - malic enzyme type (module M00172, partly present):
(1) Phosphoenolpyruvate => Oxaloacetate. Orthophosphate + Oxaloacetate <=> H2O + Phosphoenolpyruvate + CO2 (R00345, EC 4.1.1.31). Catalysed by phosphoenolpyruvate carboxylase: AXG89_09825.
(2) Oxaloacetate <=> (S)-Malate. Reaction R00343. No gene is listed for this step.
(3) (S)-Malate <=> Pyruvate + CO2. (S)-Malate + NADP+ <=> Pyruvate + CO2 + NADPH + H+ (R00216, EC 1.1.1.40). Catalysed by malate dehydrogenase (oxaloacetate-decarboxylating)(NADP+): AXG89_04565, AXG89_08440, AXG89_16790.
(4) Pyruvate => Phosphoenolpyruvate. Reaction R00206. No gene is listed for this step.

Further reactions:
  Acetyl-CoA => Malonyl-CoA. ATP + Acetyl-CoA + HCO3- <=> ADP + Orthophosphate + Malonyl-CoA (R00742, EC 6.4.1.2). Catalysed by acetyl-CoA carboxylase, biotin carboxylase subunit: AXG89_03215; acetyl-CoA carboxylase carboxyl transferase subunit alpha: AXG89_11620; acetyl-CoA carboxylase carboxyl transferase subunit beta: AXG89_20080; acetyl-CoA carboxylase biotin carboxyl carrier protein: AXG89_03210.
  Crotonoyl-CoA <=> (S)-3-Hydroxybutanoyl-CoA. (S)-3-Hydroxybutanoyl-CoA <=> Crotonoyl-CoA + H2O (R03026, EC 4.2.1.150). Catalysed by short-chain-enoyl-CoA hydratase: AXG89_35990.
  (S)-3-Hydroxybutanoyl-CoA <=> Acetoacetyl-CoA. (S)-3-Hydroxybutanoyl-CoA + NAD+ <=> Acetoacetyl-CoA + NADH + H+ (R01975, EC 1.1.1.35). Catalysed by 3-hydroxyacyl-CoA dehydrogenase: AXG89_07940, AXG89_13155.
  Acetoacetyl-CoA <=> Acetyl-CoA. 2 Acetyl-CoA <=> CoA + Acetoacetyl-CoA (R00238, EC 2.3.1.16, 2.3.1.9). Catalysed by acetyl-CoA C-acetyltransferase: AXG89_06625, AXG89_13165, AXG89_14100, AXG89_14130, AXG89_14725, AXG89_18710, AXG89_24275, AXG89_28415.
  Pyruvate => Phosphoenolpyruvate. ATP + Pyruvate + H2O <=> AMP + Phosphoenolpyruvate + Orthophosphate (R00199, EC 2.7.9.2). Catalysed by pyruvate, water dikinase: AXG89_12040.
  Acetoacetyl-CoA <=> (R)-3-Hydroxybutanoyl-CoA. (R)-3-Hydroxybutanoyl-CoA + NADP+ <=> Acetoacetyl-CoA + NADPH + H+ (R01977, EC 1.1.1.36). Catalysed by acetoacetyl-CoA reductase: AXG89_14125.
  CO2 <=> Formylmethanofuran. Formylmethanofuran + 2 Oxidized ferredoxin + H2O <=> Methanofuran + 2 Reduced ferredoxin + CO2 + 2 H+ (R03015, EC 1.2.7.12). Catalysed by 4Fe-4S ferredoxin: AXG89_36495.
  Acetate <=> Acetyl phosphate. ATP + Acetate <=> ADP + Acetyl phosphate (R00315, EC 2.7.2.1). Catalysed by acetate kinase: AXG89_22470.
  Acetate => Acetyl-CoA. ATP + Acetate + CoA <=> AMP + Diphosphate + Acetyl-CoA (R00235, EC 6.2.1.1). Catalysed by acetyl-CoA synthetase: AXG89_05490, AXG89_15415, AXG89_19185.
  10-Formyltetrahydrofolate => 5,10-Methenyltetrahydrofolate. 5,10-Methenyltetrahydrofolate + H2O <=> 10-Formyltetrahydrofolate + H+ (R01655, EC 3.5.4.9). Catalysed by methylenetetrahydrofolate dehydrogenase (NADP+) / methenyltetrahydrofolate cyclohydrolase: AXG89_11285.
  5,10-Methenyltetrahydrofolate => 5,10-Methylenetetrahydrofolate. 5,10-Methylenetetrahydrofolate + NADP+ <=> 5,10-Methenyltetrahydrofolate + NADPH (R01220, EC 1.5.1.5). Catalysed by methylenetetrahydrofolate dehydrogenase (NADP+) / methenyltetrahydrofolate cyclohydrolase: AXG89_11285.
  5,10-Methylenetetrahydrofolate => 5-Methyltetrahydrofolate. 5-Methyltetrahydrofolate + NAD+ <=> 5,10-Methylenetetrahydrofolate + NADH + H+ (R07168, EC 1.5.1.54). Catalysed by methylenetetrahydrofolate reductase (NADH): AXG89_05135.
  3-Oxopropanoate => Acetyl-CoA. 3-Oxopropanoate + CoA + NAD+ <=> Acetyl-CoA + CO2 + NADH + H+ (R00705, EC 1.2.1.18, 1.2.1.27). Catalysed by malonate-semialdehyde dehydrogenase (acetylating) / methylmalonate-semialdehyde dehydrogenase: AXG89_17490, AXG89_35145.
  3-Oxopropanoate => Acetyl-CoA. 3-Oxopropanoate + CoA + NADP+ <=> Acetyl-CoA + CO2 + NADPH + H+ (R00706, EC 1.2.1.18). Catalysed by malonate-semialdehyde dehydrogenase (acetylating) / methylmalonate-semialdehyde dehydrogenase: AXG89_17490, AXG89_35145.
  2-Dehydro-3-deoxy-D-gluconate => 2-Dehydro-3-deoxy-6-phospho-D-gluconate. ATP + 2-Dehydro-3-deoxy-D-gluconate <=> ADP + 2-Dehydro-3-deoxy-6-phospho-D-gluconate (R01541, EC 2.7.1.45). Catalysed by 2-dehydro-3-deoxygluconokinase: AXG89_13880.
  L-Serine => O-Acetyl-L-serine. L-Serine + Acetyl-CoA <=> O-Acetyl-L-serine + CoA (R00586, EC 2.3.1.30). Catalysed by serine O-acetyltransferase: AXG89_11585, AXG89_18530.
  D-Ribose 5-phosphate <=> 5-Phospho-alpha-D-ribose 1-diphosphate. ATP + D-Ribose 5-phosphate <=> AMP + 5-Phospho-alpha-D-ribose 1-diphosphate (R01049, EC 2.7.6.1). Catalysed by ribose-phosphate pyrophosphokinase: AXG89_07300.
  2-Oxoglutarate <=> L-Glutamate. L-Glutamate + NADP+ + H2O <=> 2-Oxoglutarate + Ammonia + NADPH + H+ (R00248, EC 1.4.1.3). Catalysed by glutamate dehydrogenase (NAD(P)+): AXG89_07990.
  Pyruvate => Acetyl-CoA. Pyruvate + CoA + NAD+ <=> Acetyl-CoA + CO2 + NADH + H+ (R00209, EC 1.2.1.104). Catalysed by pyruvate dehydrogenase E1 component: aceE (AXG89_11300), AXG89_14685; dihydrolipoyl dehydrogenase: AXG89_11310, AXG89_14830, AXG89_17475; pyruvate dehydrogenase E2 component (dihydrolipoyllysine-residue acetyltransferase): AXG89_11305.
  Succinate semialdehyde <=> 4-Hydroxybutanoic acid. 4-Hydroxybutanoic acid + NAD+ <=> Succinate semialdehyde + NADH + H+ (R01644, EC 1.1.1.61). Catalysed by 4-hydroxybutyrate dehydrogenase: AXG89_00640, AXG89_13410.
  (S)-3-Hydroxybutanoyl-CoA <=> Acetoacetyl-CoA. (S)-3-Hydroxybutanoyl-CoA + NADP+ <=> Acetoacetyl-CoA + NADPH + H+ (R01976, EC 1.1.1.157). Catalysed by 3-hydroxybutyryl-CoA dehydrogenase: AXG89_00170, AXG89_19600.
  2-Oxoglutarate => Succinyl-CoA. 2-Oxoglutarate + CoA + NAD+ <=> Succinyl-CoA + CO2 + NADH + H+ (R08549, EC 1.2.1.105). Catalysed by 2-oxoglutarate dehydrogenase E1 component: sucA; dihydrolipoyl dehydrogenase: AXG89_11310, AXG89_14830, AXG89_17475; 2-oxoglutarate dehydrogenase E2 component (dihydrolipoamide succinyltransferase): AXG89_14835.
  alpha-D-Glucose 6-phosphate <=> beta-D-Fructose 6-phosphate (R02740, EC 5.3.1.9). Catalysed by glucose-6-phosphate isomerase: AXG89_13105; glucose-6-phosphate isomerase, archaeal: AXG89_13670.
  L-Serine => Ammonia + Pyruvate. L-Serine <=> Pyruvate + Ammonia (R00220, EC 4.3.1.17, 4.3.1.19). Catalysed by L-serine dehydratase: AXG89_05480, AXG89_19645; threonine dehydratase: AXG89_07855, AXG89_12700.
  Ammonia => Carbamoyl phosphate. ATP + Ammonia + HCO3- <=> ADP + Carbamoyl phosphate + H2O (R00150, EC 2.7.2.2). Catalysed by carbamate kinase: AXG89_05370.
  Formylmethanofuran => Formate. Formylmethanofuran + H2O <=> Formate + Methanofuran (R08060, EC 1.2.7.12). Catalysed by 4Fe-4S ferredoxin: AXG89_36495.
  Formate => CO2. Formate + NAD+ <=> H+ + CO2 + NADH (R00519, EC 1.17.1.9). Catalysed by formate dehydrogenase: AXG89_36570; formate dehydrogenase major subunit: AXG89_01575; formate dehydrogenase iron-sulfur subunit: AXG89_01570; formate dehydrogenase subunit delta: AXG89_01580; formate dehydrogenase subunit gamma: AXG89_01565.
  D-Gluconic acid => 6-Phospho-D-gluconate. ATP + D-Gluconic acid <=> ADP + 6-Phospho-D-gluconate (R01737, EC 2.7.1.12). Catalysed by gluconokinase: AXG89_08575.
  Formaldehyde => Formate. S-Formylglutathione + H2O <=> Formate + Glutathione (R00527, EC 3.1.2.12). Catalysed by S-formylglutathione hydrolase: AXG89_09080.
  Formaldehyde => Formate. Formaldehyde + NAD+ + H2O <=> Formate + NADH + H+ (R00604, EC 1.2.1.46). Catalysed by glutathione-independent formaldehyde dehydrogenase: AXG89_19740.
  Formaldehyde => Formate. S-(Hydroxymethyl)glutathione + NAD+ <=> S-Formylglutathione + NADH + H+ (R06983, EC 1.1.1.284). Catalysed by S-(hydroxymethyl)glutathione dehydrogenase / alcohol dehydrogenase: AXG89_09075, AXG89_39275.
  Formaldehyde => 5,10-Methylenetetrahydromethanopterin. 5,6,7,8-Tetrahydromethanopterin + Formaldehyde <=> 5,10-Methylenetetrahydromethanopterin + H2O (R08058, EC 4.2.1.147). Catalysed by 5,6,7,8-tetrahydromethanopterin hydro-lyase: AXG89_19490.
  Formamide => Formate + Ammonia. Formamide + H2O <=> Formate + Ammonia (R00524, EC 3.5.1.49). Catalysed by formamidase: amiF (AXG89_22165).
  Links beta-D-Glucose and D-Glucono-1,5-lactone. beta-D-Glucose + NAD+ <=> D-Glucono-1,5-lactone + NADH + H+ (R01520, EC 1.1.1.47). Catalysed by glucose 1-dehydrogenase: AXG89_17465.
  D-Glucono-1,5-lactone => D-Gluconic acid. D-Glucono-1,5-lactone + H2O <=> D-Gluconic acid (R01519, EC 3.1.1.17). Catalysed by gluconolactonase: AXG89_18555, AXG89_40650.
  Links beta-D-Glucose and D-Glucono-1,5-lactone. beta-D-Glucose + NADP+ <=> D-Glucono-1,5-lactone + NADPH + H+ (R01521, EC 1.1.1.47). Catalysed by glucose 1-dehydrogenase: AXG89_17465.

Modules complete in this genome:
  Serine biosynthesis, glycerate-3P => serine (M00020)
  Citrate cycle, first carbon oxidation, oxaloacetate => 2-oxoglutarate (M00010)
  Citrate cycle, second carbon oxidation, 2-oxoglutarate => oxaloacetate (M00011)
  Glyoxylate cycle (M00012)
  Glycolysis, core module involving three-carbon compounds (M00002)
  Pentose phosphate pathway (Pentose phosphate cycle) (M00004)
  PRPP biosynthesis, ribose-5P => PRPP (M00005)
  Pentose phosphate pathway, oxidative phase, glucose-6P => ribulose-5P (M00006)
  Pentose phosphate pathway, non-oxidative phase, fructose-6P => ribose-5P (M00007)
  Entner-Doudoroff pathway, glucose-6P => glyceraldehyde-3P + pyruvate (M00008)
  Citrate cycle (TCA cycle, Krebs cycle) (M00009)
  Glycine cleavage system (M00621)
  CAM (Crassulacean acid metabolism), dark (M00168)
  Pyruvate oxidation, pyruvate => acetyl-CoA (M00307)
  Methylcitrate cycle (M00982)
